Gut microbiome atlas model msp_1241: Reactions with no subsystem (part 1 of 2)
Organism: Alistipes sp. Zagget8 (metagenomic species pangenome msp_1241)
259 reactions.

1. Triphosphate phosphohydrolase, EC 3.6.1.25, 3.6.1.1
   Phosphate + PPi => H2O + Triphosphate  (cytosol)

2. Adenosine 3',5'-bisphosphate 3'(2')-phosphohydrolase, EC 3.1.3.7
   H2O + Adenosine 3-5-bisphosphate => Phosphate + AMP + H+  (cytosol)

3. Acetyl-CoA:glycine C-acetyltransferase, EC 2.3.1.29
   CoA + 2-Amino-acetoacetate => Acetyl-CoA + Glycine  (cytosol)

4. Acetyl-CoA:maltose O-acetyltransferase, EC 2.3.1.79
   Acetyl-CoA + Maltose => CoA + Acetyl-maltose  (cytosol)

5. Acyl-CoA:beta-D-galactoside 6-acetyltransferase, EC 2.3.1.18
   Acetyl-CoA + beta-D-Galactoside => CoA + 6-Acetyl-beta-D-galactoside  (cytosol)

6. Acetyl-CoA:heparan-alpha-D-glucosaminide N-acetyltransferase, EC 2.3.1.78
   Acetyl-CoA + Heparan sulfate alpha-D-glucosaminide <=> CoA + Heparan sulfate N-acetyl-alpha-D-glucosaminide  (cytosol)

7. D-glucose O-acetyltransferase, EC 2.3.1.79
   Acetyl-CoA + D-Glucose => CoA + 6-Acetyl-D-glucose  (cytosol)

8. Spermidine acetyltransferase (N8), EC 2.3.1.57
   Acetyl-CoA + Spermidine => CoA + H+ + N8-Acetylspermidine  (cytosol)

9. Spermidine acetyltransferase (spermine), EC 2.3.1.57
   2 Acetyl-CoA + Spermine => 2 CoA + 2 H+ + N1,N12-Diacetylspermine  (cytosol)

10. Biomass_Bacteria
   54.613 H2O + 59.98 ATP + 0.001787 NAD + 4.5e-05 NADH + 0.000335 NADPH + 0.000112 NADP + 0.000168 CoA + 0.01128 NH3 + 0.000223 FAD + 0.000223 Pyridoxal phosphate + 0.000223 S-Adenosyl-L-methionine + 0.000279 Acetyl-CoA + 0.2557 L-Glutamate + 0.000223 Heme + 0.003008 Mn2+ + 0.5953 Glycine + 0.003008 Zn2+ + 0.4991 L-Alanine + 0.2091 GTP + 0.3334 L-Lysine + 0.2342 L-Aspartate + 0.000223 GSH + 0.00376 Sulfate + 0.2874 L-Arginine + 0.1298 CTP + 0.2557 L-Glutamine + 0.2097 L-Serine + 0.000223 TPP + 0.003008 Cu2+ + 0.1493 L-Methionine + 0.1401 UTP + 0.004512 Ca2+ + 0.05523 L-Tryptophan + 0.18 L-Phenylalanine + 0.134 L-Tyrosine + 3.1e-05 Malonyl-CoA + 9.8e-05 Succinyl-CoA + 0.08899 L-Cysteine + 0.000223 Tetrahydrofolate + 0.004512 Cl- + 0.4378 L-Leucine + 0.02481 dATP + 0.03327 Putrescine + 0.0921 L-Histidine + 0.000223 5-10-Methylenetetrahydrofolate + 0.2148 L-Proline + 0.2342 L-Asparagine + 0.003008 Co2+ + 0.4119 L-Valine + 0.2465 L-Threonine + 0.000223 10-Formyltetrahydrofolate + 0.000223 Chorismate + 0.000223 Riboflavin + 0.02561 dGTP + 0.007519 Mg + 0.006744 Spermidine + 0.2823 L-Isoleucine + 0.000223 5-Methyltetrahydrofolate + 0.02561 dCTP + 0.02481 TTP + 0.000223 Siroheme + 5.5e-05 Bactoprenyl diphosphate + 0.006767 Fe2+ + 0.006767 fe3 + 0.001345 two linked disacharide tripeptide murein units (uncrosslinked, middle of chain) + 0.000605 two disacharide linked murein units, tripeptide crosslinked tetrapeptide (A2pm->D-ala) (middle of chain) + 0.005381 two linked disacharide tetrapeptide murein units (uncrosslinked, middle of chain) + 0.005448 two disacharide linked murein units, tetrapeptide corsslinked tetrapeptide (A2pm->D-ala) (middle of chain) + 0.000673 three disacharide linked murein units (tetrapeptide crosslinked tetrapeptide (A2pm->D-ala) & tetrapeptide corsslinked tetrapeptide (A2pm->D-ala)) (middle of chain) => 59.81 ADP + 58.8062 Phosphate + 0.7498 PPi + 59.81 H+ + Biomass  (cytosol)

11. Glycodeoxycholate amidohydrolase, EC 3.5.1.24
   H2O + Glycodeoxycholate <=> Glycine + Deoxycholate  (cytosol)

12. thiazole phosphate synthesis (xylulose 5-phosphate), yeast-specific
   Glycine + H+ + L-Cysteine + D-Xylulose5-phosphate + O-Acetyl-L-homoserine => 3 H2O + CO2 + NH3 + Pyruvate + Acetate + GABA + 4-Methyl-5--2-phosphoethyl-thiazole  (cytosol)

13. Cystathionine L-homocysteine-lyase (deaminating), EC 4.4.1.8
   H2O + Cystathionine <=> NH3 + Pyruvate + Homocysteine  (cytosol)

14. L-2,4-Diaminobutanoate:pyruvate aminotransferase, EC 2.6.1.46
   Pyruvate + L-2,4-Diaminobutyrate <=> L-Alanine + L-Aspartate4-semialdehyde  (cytosol)

15. N-Acetylmuramoyl-Ala amidohydrolase, EC 3.5.1.28
   H2O + N-Acetylmuramoyl-Ala <=> L-Alanine + N-Acetyl-D-muramoate  (cytosol)

16. N-Acetylmuramoyl-Ala amidohydrolase, EC 3.5.1.28
   H2O + N-Acetylmuramoyl-Ala <=> L-Alanine + N-Acetylmuramate  (cytosol)

17. rxn05938, EC 1.2.7.1
   CoA + Pyruvate + Oxidizedferredoxin => CO2 + Acetyl-CoA + H+ + Reducedferredoxin  (cytosol)

18. Ferredoxin:NADP+ oxidoreductase, EC 1.18.1.2
   NADP + H+ + Reducedferredoxin <=> NADPH + Oxidizedferredoxin  (cytosol)

19. 2-oxoglutarate synthase (rev), EC 1.2.7.3
   CO2 + H+ + Succinyl-CoA + Reducedferredoxin <=> CoA + 2-Oxoglutarate + Oxidizedferredoxin  (cytosol)

20. 4-Hydroxy-L-glutamate:2-oxoglutarate aminotransferase, EC 2.6.1.23, 2.6.1.1
   2-Oxoglutarate + 4-Hydroxy-L-glutamate <=> L-Glutamate + 4-Hydroxy-2-oxoglutarate  (cytosol)

21. rxn11732, EC 1.1.1.95
   NADH + 2-Oxoglutarate + H+ => NAD + 2-Hydroxyglutarate  (cytosol)

22. 2-oxobutanoate:ferredoxin 2-oxidoreductase (CoA-propionylating), EC 1.2.7.1, 1.2.7.2
   CoA + 2-Oxobutyrate + Oxidizedferredoxin <=> CO2 + H+ + Propionyl-CoA + Reducedferredoxin  (cytosol)

23. PDH2, EC 1.2.7.1
   CoA + Pyruvate + FMN + H+ => CO2 + Acetyl-CoA + FMNH2  (cytosol)

24. TMDSf, EC 2.1.1.45
   5-10-Methylenetetrahydrofolate + dUMP + FMNH2 <=> FMN + Tetrahydrofolate + dTMP  (cytosol)

25. glycine-cleavage system (lipoamide) irreversible, mitochondrial, EC 2.1.2.10
   Tetrahydrofolate + S-aminomethyldihydrolipoamide <=> NH3 + 5-10-Methylenetetrahydrofolate + Dihydrolipoamide  (cytosol)

26. 5-Methyltetrahyfrofolate:(acceptor) oxidoreductase, EC 1.5.1.20, 1.7.99.5
   5-10-Methylenetetrahydrofolate + FADH2 <=> FAD + 5-Methyltetrahydrofolate  (cytosol)

27. Dihydrolipoamide:NAD+ oxidoreductase, EC 1.8.1.4
   NAD + Dihydrolipoamide <=> NADH + H+ + Lipoamide  (cytosol)

28. rxn90004, EC 2.7.1.40
   Pyruvate + dCTP <=> Phosphoenolpyruvate + dCDP  (cytosol)

29. CTP:pyruvate O2-phosphotransferase, EC 2.7.1.40
   Phosphoenolpyruvate + CDP => Pyruvate + CTP  (cytosol)

30. rxn90005, EC 2.7.1.40
   Pyruvate + TTP <=> Phosphoenolpyruvate + dTDP  (cytosol)

31. UTP:pyruvate O2-phosphotransferase, EC 2.7.1.40
   UDP + Phosphoenolpyruvate => Pyruvate + UTP  (cytosol)

32. UTP:D-fructose-6-phosphate 1-phosphotransferase, EC 2.7.1.11
   UTP + D-fructose-6-phosphate => UDP + D-fructose-1,6-bisphosphate  (cytosol)

33. UTP:Sedoheptulose 7-phosphate 1-phosphotransferase, EC 2.7.1.11
   UTP + Sedoheptulose7-phosphate => UDP + Sedoheptulose 1,7-bisphosphate  (cytosol)

34. mevalonate kinase (utp), EC 2.7.1.36
   UTP + Mevalonic acid => UDP + 5-phosphomevalonate  (cytosol)

35. ITP:pyruvate O2-phosphotransferase, EC 2.7.1.40
   Phosphoenolpyruvate + IDP => Pyruvate + ITP  (cytosol)

36. ITP:D-fructose-6-phosphate 1-phosphotransferase, EC 2.7.1.11
   ITP + D-fructose-6-phosphate => IDP + D-fructose-1,6-bisphosphate  (cytosol)

37. ITP:Sedoheptulose 7-phosphate 1-phosphotransferase, EC 2.7.1.11
   ITP + Sedoheptulose7-phosphate => IDP + Sedoheptulose 1,7-bisphosphate  (cytosol)

38. CTP:D-fructose-6-phosphate 1-phosphotransferase, EC 2.7.1.11
   CTP + D-fructose-6-phosphate => CDP + D-fructose-1,6-bisphosphate  (cytosol)

39. CTP:Sedoheptulose 7-phosphate 1-phosphotransferase, EC 2.7.1.11
   CTP + Sedoheptulose7-phosphate => CDP + Sedoheptulose 1,7-bisphosphate  (cytosol)

40. CTP:N-acylneuraminate cytidylyltransferase, EC 2.7.7.43
   CTP + N-Acylneuraminate => PPi + CMP-N-acylneuraminate  (cytosol)

41. ribonucleoside-triphosphate reductase (CTP) (flavodoxin)
   CTP + flavodoxin (reduced) <=> H2O + dCTP + flavodoxin (oxidized)  (cytosol)

42. flavodoxin reductase (NADPH), EC 1.18.1.2
   NADPH + H+ + flavodoxin (oxidized) <=> NADP + flavodoxin (reduced)  (cytosol)

43. ribonucleoside-triphosphate reductase (ATP) (flavodoxin)
   ATP + flavodoxin (reduced) <=> H2O + dATP + flavodoxin (oxidized)  (cytosol)

44. phosphopantothenate-cysteine ligase, EC 6.3.2.5
   CTP + L-Cysteine + 4-phosphopantothenate => Phosphate + H+ + CDP + (R)-4'-Phosphopantothenoyl-L-cysteine  (cytosol)

45. Taurodeoxycholate amidohydrolase, EC 3.5.1.24
   H2O + Taurodeoxycholate <=> Taurine + Deoxycholate  (cytosol)

46. D-Mannose-6-phosphate ketol-isomerase, EC 5.3.1.8
   D-mannose-6-phosphate <=> D-fructose-6-phosphate  (cytosol)

47. Pyrophosphate:D-fructose-6-phosphate 1-phosphotransferase, EC 2.7.1.90
   PPi + D-fructose-6-phosphate => Phosphate + H+ + D-fructose-1,6-bisphosphate  (cytosol)

48. Glycerophosphodiester glycerophosphohydrolase, EC 3.1.4.46
   H2O + Glycerophosphodiester => Alcohol + Glycerol-3-phosphate  (cytosol)

49. thiol-containing-reductant:hydroperoxide oxidoreductase, EC 1.11.1.15
   H2O + Alcohol + R-S-S-R => 2 RSH + ROOH  (cytosol)

50. thiol-containing-reductant:hydroperoxide oxidoreductase, EC 1.11.1.15
   2 RSH + ROOH <=> H2O + ROH + R-S-S-R  (cytosol)

51. G3POA_BS, EC 2.3.1.15
   Glycerol-3-phosphate + 0.1 Palmitoyl-CoA + 0.03 strcoa + 0.03 Myristoyl-CoA + 0.07 fa11coa + 0.17 fa12coa + 0.01 fa1coa + 0.2 fa3coa + 0.34 fa4coa + 0.05 fa6coa <=> CoA + 0.01 1ag3p_BS  (cytosol)

52. glycerol-3-phosphate O-acyltransferase, EC 2.3.1.15
   Glycerol-3-phosphate + 0.1 Palmitoyl-CoA + 0.03 strcoa + 0.03 Myristoyl-CoA + 0.07 Iso-C17:0 CoA + 0.17 Anteiso-C17:0 CoA + 0.01 Iso-C14:0 CoA + 0.2 Iso-C15:0 CoA + 0.34 Anteiso-C15:0 CoA + 0.05 Iso-C16:0 CoA <=> CoA + 0.01 1ag3p_BS  (cytosol)

53. glycerol-3-phosphate acyltransferase (C12:0), EC 2.3.1.15
   Glycerol-3-phosphate + Dodecanoyl-ACP => ACP + 1-dodecanoyl-sn-glycerol 3-phosphate  (cytosol)

54. glycerol-3-phosphate acyltransferase (C14:1), EC 2.3.1.15
   Glycerol-3-phosphate + Tetradecenoyl-ACP <=> ACP + 1-tetradec-7-enoyl-sn-glycerol 3-phosphate  (cytosol)

55. glycerol-3-phosphate acyltransferase (C18:1), EC 2.3.1.15
   Glycerol-3-phosphate + Octadecenoyl-ACP <=> ACP + 1-octadec-11-enoyl-sn-glycerol 3-phosphate  (cytosol)

56. glycerol-3-phosphate acyltransferase (C14:0), EC 2.3.1.15
   Glycerol-3-phosphate + Myristoyl-ACP => ACP + 1-tetradecanoyl-sn-glycerol 3-phosphate  (cytosol)

57. glycerol-3-phosphate acyltransferase (C16:0), EC 2.3.1.15
   Glycerol-3-phosphate + Palmitoyl-ACP => ACP + 1-hexadecanoyl-sn-glycerol 3-phosphate  (cytosol)

58. glycerol-3-phosphate acyltransferase (C16:1), EC 2.3.1.15
   Glycerol-3-phosphate + Hexadecenoyl-ACP => ACP + 1-hexadec-9-enoyl-sn-glycerol 3-phosphate  (cytosol)

59. glycerol-3-phosphate acyltransferase (C18:0), EC 2.3.1.15
   Glycerol-3-phosphate + Octadecanoyl-ACP => ACP + 1-octadecanoyl-sn-glycerol 3-phosphate  (cytosol)

60. palmitoyl-glycerol-3-phosphate O-acyltransferase, EC 2.3.1.15
   Glycerol-3-phosphate + Palmitoyl-CoA => CoA + 1-hexadecanoyl-sn-glycerol 3-phosphate  (cytosol)

61. myristoyl-glycerol-3-phosphate O-acyltransferase, EC 2.3.1.15
   Glycerol-3-phosphate + Myristoyl-CoA => CoA + 1-tetradecanoyl-sn-glycerol 3-phosphate  (cytosol)

62. isoheptadecanoyl-glycerol-3-phosphate O-acyltransferase, EC 2.3.1.15
   Glycerol-3-phosphate + fa11coa => CoA + 1-isoheptadecanoyl-sn-glycerol 3-phosphate  (cytosol)

63. anteisoheptadecanoyl-glycerol-3-phosphate O-acyltransferase, EC 2.3.1.15
   Glycerol-3-phosphate + fa12coa => CoA + 1-anteisoheptadecanoyl-sn-glycerol 3-phosphate  (cytosol)

64. isotetradecanoyl-glycerol-3-phosphate O-acyltransferase, EC 2.3.1.15
   Glycerol-3-phosphate + fa1coa => CoA + 1-isotetradecanoyl-sn-glycerol 3-phosphate  (cytosol)

65. isopentadecanoyl-glycerol-3-phosphate O-acyltransferase, EC 2.3.1.15
   Glycerol-3-phosphate + fa3coa => CoA + 1-isopentadecanoyl-sn-glycerol 3-phosphate  (cytosol)

66. anteisopentadecanoyl-glycerol-3-phosphate O-acyltransferase, EC 2.3.1.15
   Glycerol-3-phosphate + fa4coa => CoA + 1-anteisopentadecanoyl-sn-glycerol 3-phosphate  (cytosol)

67. isohexadecanoyl-glycerol-3-phosphate O-acyltransferase, EC 2.3.1.15
   Glycerol-3-phosphate + fa6coa => CoA + 1-isohexadecanoyl-sn-glycerol 3-phosphate  (cytosol)

68. Glycerone phosphate phosphohydrolase (alkaline optimum), EC 3.1.3.1
   H2O + Glycerone-phosphate => Phosphate + H+ + Glycerone  (cytosol)

69. Dethiobiotin:sulfur sulfurtransferase, EC 2.8.1.6
   2 S + Dethiobiotin => BIOT + H2S  (cytosol)

70. sn-Glycero-3-phospho-1-inositol glycerophosphohydrolase, EC 3.1.4.44, 3.1.4.46
   H2O + sn-glycero-3-Phospho-1-inositol => Glycerol-3-phosphate + L-Inositol  (cytosol)

71. Phenol sulfate sulfohydrolase, EC 3.1.6.1
   H2O + Arylsulfate => Sulfate + H+ + Phenol  (cytosol)

72. S-(5-deoxy-D-ribos-5-yl)-L-homocysteine homocysteine-lyase, EC 4.4.1.21
   H2O + S-Ribosylhomocysteine => D-Ribose + Homocysteine  (cytosol)

73. Lactose 6-phosphate galactohydrolase, EC 3.2.1.23
   H2O + Lactose-6-phosphate => Phosphate + H+ + LACT  (cytosol)

74. Lactose galactohydrolase, EC 3.2.1.108, 3.2.1.23
   H2O + LACT => D-Glucose + Galactose  (cytosol)

75. xylose isomerase, EC 5.3.1.5
   D-Glucose <=> D-Fructose  (cytosol)

76. ATP:D-fructose 6-phosphotransferase, EC 2.7.1.1, 2.7.1.4
   ATP + D-Fructose => ADP + D-fructose-6-phosphate  (cytosol)

77. Amylomaltase (maltohexaose), EC 2.4.1.25
   Maltose + Maltohexaose <=> D-Glucose + Maltoheptaose  (cytosol)

78. Glucokinase, EC 2.7.1.2
   ATP + D-Glucose => ADP + beta-D-Glucose 6-phosphate  (cytosol)

79. beta-glucosidase (methyl-alpha-D-glucoside), EC 3.2.1.21
   H2O + alpha-Methyl-D-glucoside <=> D-Glucose + Methanol  (cytosol)

80. beta-glucosidase, EC 3.2.1.21
   H2O + beta-Methylglucoside <=> D-Glucose + Methanol  (cytosol)

81. Hydorogen-peroxide:hydrogen-peroxide oxidoreductase, EC 1.11.1.6, 1.11.1.7
   H2O2 + Methanol => 2 H2O + Formaldehyde  (cytosol)

82. Protein-L-glutamate-O4-methyl-ester acylhydrolase, EC 3.1.1.61
   H2O + Protein glutamate methyl ester <=> H+ + Methanol + Protein glutamate  (cytosol)

83. S-Adenosyl-L-methionine:protein-L-glutamate O-methyltransferase, EC 2.1.1.80
   S-Adenosyl-L-methionine + Protein glutamate => S-Adenosyl-homocysteine + Protein glutamate methyl ester  (cytosol)

84. uroporphyrinogen methyltransferase, EC 2.1.1.107
   2 S-Adenosyl-L-methionine + UroporphyrinogenIII <=> 2 S-Adenosyl-homocysteine + 4 H+ + Sirohydrochlorin  (cytosol)

85. sirohydrochlorin ferrochelatase
   Fe2+ + Sirohydrochlorin <=> 2 H+ + Siroheme  (cytosol)

86. aldose-1-epimerase, EC 5.1.3.3
   beta D-Galactose <=> Galactose  (cytosol)

87. N-Acyl-O-acetylneuraminate O-acetylesterase, EC 3.1.1.53
   H2O + N-Acetyl-O-acetylneuraminate => Acetate + H+ + Neu5Ac  (cytosol)

88. N-Sulfo-D-glucosamine sulfohydrolase, EC 3.10.1.1
   H2O + N-Sulfo-D-glucosamine => Sulfate + GLUM  (cytosol)

89. Shikimate:NADP+ 5-oxidoreductase, EC 1.1.1.25
   NADPH + H+ + 5-Dehydroshikimate => NADP + Shikimate  (cytosol)

90. 5alpha-cholestan-3-one:NADP+ delta7-oxidoreductase, EC 1.3.1.22
   NADPH + H+ + Cholestenone => NADP + 5alpha-Cholestan-3-one  (cytosol)

91. Hydorogen-peroxide:hydrogen-peroxide oxidoreductase, EC 1.11.1.6
   3 O2 + 2 3-Hydroxyanthranilate => 3 H2O2 + Cinnavalininate  (cytosol)

92. dTDPglucose 4-epimerase, EC 5.1.3.2
   dTDPglucose <=> dTDP-galactose  (cytosol)

93. 2-Acetolactate methylmutase, EC 5.4.99.3, 1.1.1.86
   2-Oxo-3-hydroxyisovalerate => ALCTT  (cytosol)

94. Galactosylglycerol galactohydrolase, EC 3.2.1.23
   H2O + Galactosylglycerol => Glycerol + Galactose  (cytosol)

95. (S,S)-Butane-2,3-diol:NAD+ oxidoreductase, EC 1.1.1.76
   NAD + (S,S)-2,3-Butanediol <=> NADH + H+ + (S)-Acetoin  (cytosol)

96. Digalactosylceramide galactohydrolase, EC 3.2.1.22
   H2O + Digalactosylceramide => Galactose + Cerebroside  (cytosol)

97. Trihexosylceramide N-acetylhexosaminohydrolase, EC 3.2.1.52
   H2O + Globoside => N-Acetyl-D-chondrosamine + Trihexosylceramide  (cytosol)

98. Glycoprotein-N-acetyl-D-glucosaminyl-phospho-D-mannose, EC 3.1.4.45
   H2O + Glycoprotein N-acetyl-D-glucosaminyl-phospho-D-mannose => N-Acetyl-D-glucosamine + Glycoprotein phospho-D-mannose  (cytosol)

99. dTDP-6-deoxy-L-mannose:NADP+ 4-oxidoreductase, EC 1.1.1.133
   NADPH + H+ + GDP-4-oxo-L-rhamnose => NADP + GDP-L-rhamnose  (cytosol)

100. rxn03282, EC 1.1.1.1
   NAD + 5beta-Cholestane-3alpha,7alpha,26-triol <=> NADH + H+ + 3alpha,7alpha-Dihydroxy-5beta-cholestan-26-al  (cytosol)

101. Bilirubin beta-diglucuronide glucuronosohydrolase, EC 3.2.1.31
   2 H2O + 4 H+ + Bilirubin-bisglucuronoside => 2 Glucuronate + D-Urobilinogen  (cytosol)

102. Bilirubin beta-diglucuronide glucuronosohydrolase, EC 1.-.-.-, 3.2.1.31
   2 H2O + 6 H+ + Bilirubin-bisglucuronoside + Donor <=> 2 Glucuronate + D-Urobilinogen + Oxidized donor  (cytosol)

103. Undecaprenyl-diphospho-N-acetylmuramoyl-(N-acetylglucosamine)-, EC 6.3.1.2
   ATP + NH3 + Undecaprenyl-diphospho-N-acetylmuramoyl-(N-acetylglucosamine)-L-alanyl-D-glutamyl-L-lysyl-D-alanyl-D-alanine => ADP + Phosphate + H+ + Undecaprenyl-diphospho-N-acetylmuramoyl-(N-acetylglucosamine)-L-alanyl-D-glutaminyl-L-lysyl-D-alanyl-D-alanine  (cytosol)

104. Undecaprenyl-diphospho-N-acetylmuramoyl-(N-acetylglucosamine)-, EC 6.3.1.2
   ATP + NH3 + Undecaprenyl-diphospho-N-acetylmuramoyl--N-acetylglucosamine-L-ala-D-glu-meso-2-6-diaminopimeloyl-D-ala-D-ala => ADP + Phosphate + H+ + Undecaprenyl-diphospho-N-acetylmuramoyl-(N-acetylglucosamine)-L-alanyl-D-glutaminyl-meso-2,6-diaminopimeloyl-D-alanyl-D-alanine  (cytosol)

105. Gal-beta1->3GalNAc-beta1->4Gal-beta1->4Glc-beta1->1'Cer, EC 3.2.1.23
   H2O + GA1 => Galactose + GA2  (cytosol)

106. beta-D-Galactosyl-1,4-beta-D-glucosylceramide, EC 3.2.1.52
   H2O + GA2 => N-Acetyl-D-chondrosamine + LacCer  (cytosol)

107. Acylneuraminyl hydrolase, EC 3.2.1.18
   H2O + GQ1 => Neu5Ac + GT1b  (cytosol)

108. rxn03467, EC 3.2.1.18
   H2O + GT1b => Neu5Ac + GD1b  (cytosol)

109. rxn03548, EC 1.1.1.1
   trans-3-Chloro-2-propene-1-ol => 2 H+ + 3-Chloroallyl aldehyde  (cytosol)

110. rxn03549, EC 1.1.1.1
   cis-3-Chloro-2-propene-1-ol => 2 H+ + 3-Chloroallyl aldehyde  (cytosol)

111. UDPMurAc(oyl-L-Ala-D-gamma-Glu-L-Lys-D-Ala-D-Ala):undecaprenyl-, EC 2.7.8.13
   Undecaprenylphosphate + UDP-N-acetylmuramoyl-L-alanyl-D-glutamyl-L-lysyl-D-alanyl-D-alanine <=> UMP + N-acetylmuramoyl-L-alanyl-D-glutamyl-L-lysyl-D-alanyl-D-alanine-diphosphoundecaprenol  (cytosol)

112. rxn04866, EC 1.1.1.271
   NADPH + H+ + GDP-4-keto-6-L-deoxygalactose => NADP + GDP-L-fucose  (cytosol)

113. L-iditol:NAD+ 2-oxidoreductase, EC 1.1.1.14
   NADH + H+ + L-Sorbose => NAD + L-Iditol  (cytosol)

114. di-trans,poly-cis-decaprenyl-diphosphate:isopentenyl-diphosphate, EC 2.5.1.31
   Isopentenyldiphosphate + all trans Decaprenyl diphosphate => PPi + Bactoprenyl diphosphate  (cytosol)

115. murein polymerizing transglycosylase 2 (three linked units)
   Undecaprenyl-diphospho-N-acetylmuramoyl--N-acetylglucosamine-L-ala-D-glu-meso-2-6-diaminopimeloyl-D-ala-D-ala + two linked disacharide pentapeptide murein units (uncrosslinked, middle of chain) <=> Bactoprenyl diphosphate + three linked disacharide pentapeptide murein units (uncrosslinked, middle of chain)  (cytosol)

116. murein crosslinking transpeptidase 1A:(A2pm->D-ala) (periplasm)
   three linked disacharide pentapeptide murein units (uncrosslinked, middle of chain) <=> 2 D-Alanine + three disacharide linked murein units (pentapeptide crosslinked tetrapeptide (A2pm->D-ala) tetrapeptide corsslinked tetrapeptide (A2pm->D-ala)) (middle of chain)  (cytosol)

117. murein D,D-carboxypeptidase (murein5px4p) (periplasm), EC 3.4.16.4
   H2O + two disacharide linked murein units, pentapeptide crosslinked tetrapeptide (A2pm->D-ala) (middle of chain) <=> D-Alanine + two disacharide linked murein units, tetrapeptide corsslinked tetrapeptide (A2pm->D-ala) (middle of chain)  (cytosol)

118. murein D,D-carboxypeptidase (murein5px4px4p) (periplasm), EC 3.4.16.4
   H2O + three disacharide linked murein units (pentapeptide crosslinked tetrapeptide (A2pm->D-ala) tetrapeptide corsslinked tetrapeptide (A2pm->D-ala)) (middle of chain) <=> D-Alanine + three disacharide linked murein units (tetrapeptide crosslinked tetrapeptide (A2pm->D-ala) & tetrapeptide corsslinked tetrapeptide (A2pm->D-ala)) (middle of chain)  (cytosol)

119. murein D,D-carboxypeptidase (murein5p5p) (periplasm), EC 3.4.16.4
   H2O + two linked disacharide pentapeptide murein units (uncrosslinked, middle of chain) <=> D-Alanine + two linked disacharide pentapeptide and tetrapeptide murein units (uncrosslinked, middle of chain)  (cytosol)

120. murein D,D-carboxypeptidase (murein5p4p) (periplasm), EC 3.4.16.4
   H2O + two linked disacharide pentapeptide and tetrapeptide murein units (uncrosslinked, middle of chain) <=> D-Alanine + two linked disacharide tetrapeptide murein units (uncrosslinked, middle of chain)  (cytosol)

121. murein D,D-carboxypeptidase (murein5p3p) (periplasm), EC 3.4.16.4
   H2O + two linked disacharide pentapeptide and tripeptide murein units (uncrosslinked, middle of chain) <=> D-Alanine + two linked disacharide tetrapeptide and tripeptide murein units (uncrosslinked, middle of chain)  (cytosol)

122. murein L,D-carboxypeptidase (murein4p4p) (periplasm), EC 3.4.17.13
   H2O + two linked disacharide tetrapeptide murein units (uncrosslinked, middle of chain) <=> D-Alanine + two linked disacharide tetrapeptide and tripeptide murein units (uncrosslinked, middle of chain)  (cytosol)

123. murein L,D-carboxypeptidase (murein4p3p) (periplasm), EC 3.4.17.13
   H2O + two linked disacharide tetrapeptide and tripeptide murein units (uncrosslinked, middle of chain) <=> D-Alanine + two linked disacharide tripeptide murein units (uncrosslinked, middle of chain)  (cytosol)